One subsystem of The Consensus Genome-Scale Metabolic Model of Yeast (hongzhonglu/digital_cell_course), a genome-scale metabolic model of Saccharomyces cerevisiae S288C: 5 reactions and 1 gene.

reaction | equation | compartment | EC | gene rule | PMID
beta-glucosidase (methyl-alpha-D-glucoside) | H2O + methyl alpha-D-glucopyranoside <=> D-glucose + methanol | cytoplasm | 3.2.1.21 | - | -
arabinose reductase (D-arabinose) | D-arabinose + H+ + NADPH => NADP(+) + D-arabinitol | cytoplasm | - | - | -
D-arabinose 1-dehydrogenase (NADP) | D-arabinose + NADP(+) => D-arabinono-1,4-lactone + H+ + NADPH | cytoplasm | 1.1.1.117 | ARA1 | -
Carboxylic ester hydrolases | acetate + H+ + Hydroquinone => H2O + 4-hydroxyphenyl acetate | cytoplasm | 3.1.1.-, 3.1.1.2 | - | -
3-oxopropanoate carboxy-lyase | H+ + 3-oxopropanoate => acetaldehyde + CO2 | cytoplasm | 4.1.1.-, 4.2.1.155 | - | -

Subsystem: Alternate carbon metabolism